MD2 (SystemsBioinformatics/pub-data): Alternate Carbon Metabolism
Organism: an organism or community that the file does not name
62 reactions and 55 genes.

- 2-hydroxyethyldisulfide + 2 Reduced glutathione → Oxidized glutathione + 2 Mercaptoethanol in the cytosol. 2-hydroxyethyldisulfide reductase, encoded by BP1300.
- 2-hydroxycyclohepta-1,4,6-triene-1-carboxyl-CoA + H2O → 2-hydroxycyclohepta-1,4,6-triene-1-carboxylate + Coenzyme A in the cytosol. 2-hydroxycyclohepta-1,4,6-triene-1-carboxyl-CoA thioesterase, encoded by BP2378.
- 3-hydroxycinnamic acid + H+ + Nicotinamide adenine dinucleotide - reduced + O2 → 2,3-dihydroxicinnamic acid + H2O + Nicotinamide adenine dinucleotide in the cytosol. 3-hydroxycinnamate hydroxylase (EC 1.14.13.127), encoded by BP3131.
- 3-(3-hydroxy-phenyl)propionate + H+ + Nicotinamide adenine dinucleotide - reduced + O2 → 3-(2,3-Dihydroxyphenyl)propanoate + H2O + Nicotinamide adenine dinucleotide in the cytosol. 3-(3-hydroxy-phenyl)propionate hydroxylase (EC 1.14.13.127), encoded by BP3131.
- D-Ribulose 5-phosphate ⇌ D-Arabinose 5-phosphate in the cytosol. Arabinose-5-phosphate isomerase (EC 5.3.1.13), encoded by BP0701.
- Ethanol + Nicotinamide adenine dinucleotide ⇌ Acetaldehyde + H+ + Nicotinamide adenine dinucleotide - reduced in the cytosol. Alcohol dehydrogenase (ethanol) (EC 1.1.1.1, 1.1.1.71), encoded by BP2820.
- Acetaldehyde + H2O + Nicotinamide adenine dinucleotide phosphate → Acetate + 2 H+ + Nicotinamide adenine dinucleotide phosphate - reduced in the cytosol. Aldehyde dehydrogenase (acetaldehyde, NADP) (EC 1.2.1.-, 1.2.1.4, 1.2.1.5), encoded by BP2157 or BP2601.
- H+ + Nicotinamide adenine dinucleotide - reduced + Propanal ⇌ Nicotinamide adenine dinucleotide + 1-Propanol in the cytosol. Alcohol dehydrogenase Propanal (EC 1.1.1.1, 1.1.1.202), encoded by BP2820.
- Butanol + Nicotinamide adenine dinucleotide ⇌ Butanal + H+ + Nicotinamide adenine dinucleotide - reduced in the cytosol. Alcohol dehydrogenase (butanol) (EC 1.1.1.-), encoded by BP2820.
- H2O + Nicotinamide adenine dinucleotide phosphate + Propanal → 2 H+ + Nicotinamide adenine dinucleotide phosphate - reduced + Propionate (n-C3:0) in the cytosol. Aldehyde dehydrogenase (propanal, NADP), encoded by BP2601 or BP2157.
- ATP + Coenzyme A + Propionate (n-C3:0) → ADP + Phosphate + Propanoyl-CoA in the cytosol. Acetate-CoA ligase (ADP-forming) (EC 6.2.1.13), encoded by BP2409.
- H2O + Oxaloacetate + Propanoyl-CoA → 2-Methylcitrate + Coenzyme A + H+ in the cytosol. 2-methylcitrate synthase (EC 2.3.3.5), encoded by BP2368.
- 2-Methylcitrate → Cis-2-Methylaconitate + H2O in the cytosol. 2-methylcitrate dehydratase (EC 4.2.1.79), encoded by BP2371.
- Cis-2-Methylaconitate + H2O ⇌ Methylisocitrate in the cytosol. 2-methylisocitrate dehydratase (EC 4.2.1.99), encoded by BP2021.
- Methylisocitrate ⇌ Pyruvate + Succinate in the cytosol. Methylisocitrate lyase (EC 4.1.3.30), encoded by BP0718.
- Propanoyl-CoA + Succinate → Propionate (n-C3:0) + Succinyl-CoA in the cytosol. Propanoyl-CoA: succinate CoA-transferase (EC 2.8.3.1), encoded by BP2031.
- ADP + Propanoyl phosphate ⇌ ATP + Propionate (n-C3:0) in the cytosol. Propionate kinase (EC 2.7.2.15), encoded by BP1003.
- Nicotinamide adenine dinucleotide phosphate + Propanoyl-CoA ⇌ H+ + Nicotinamide adenine dinucleotide phosphate - reduced + Propenoyl-CoA in the cytosol. Propanoyl-CoA:NADP+ 2-oxidoreductase (EC 1.3.1.-, 1.3.1.84), encoded by BP0659.
- Cyclic diguanosine monophosphate + H2O → 5-Phosphoguanylyl(3->5)guanosine + H+ in the cytosol. 3,5-cyclic-nucleotide phosphodiesterase, encoded by BP1876.
- Cholate c + Nicotinamide adenine dinucleotide → 3?,12?-dihydroxy-7-oxo-5?-cholan-24-oate + H+ + Nicotinamide adenine dinucleotide - reduced in the cytosol. 7-?-hydroxysteroid dehydrogenase, encoded by BP0466.
- Trans-Cinnamate + H+ + Nicotinamide adenine dinucleotide - reduced + O2 → Cis-3-(3-carboxyethenyl)-3,5-cyclohexadiene-1,2-diol + Nicotinamide adenine dinucleotide in the cytosol. Cinnamate dioxygenase (EC 1.14.12.19), encoded by BP0586 and BP0585.
- Diacetylchitobiose-6-phosphate + H2O → Acetate + N-monoacetylchitobiose 6'-phosphate in the cytosol. Chito-oligosaccharide mono-deacetylase, encoded by BP0397.
- Dihydroxyacetone + Phosphoenolpyruvate → Dihydroxyacetone phosphate + Pyruvate in the cytosol. Dihydroxyacetone phosphotransferase (EC 2.7.1.121), encoded by BP1501 and BP1502.
- L-Fuculose 1-phosphate ⇌ Dihydroxyacetone phosphate + L-Lactaldehyde in the cytosol. L-fuculose 1-phosphate aldolase (EC 4.1.2.17), encoded by BP2662.
- Dihydroxyacetone phosphate + H+ + Nicotinamide adenine dinucleotide - reduced ⇌ Glycerol 3-phosphate + Nicotinamide adenine dinucleotide in the cytosol. Glycerol 3 phosphate dehydrogenase  NAD (EC 1.1.1.8, 1.1.1.94), encoded by BP3253.
- Glycerol 3-phosphate + Nicotinamide adenine dinucleotide phosphate ⇌ Dihydroxyacetone phosphate + H+ + Nicotinamide adenine dinucleotide phosphate - reduced in the cytosol. Glycerol-3-phosphate dehydrogenase (NADP) (EC 1.1.1.94), encoded by BP0603.
- 2,5-diketo-D-gluconate + H+ + Nicotinamide adenine dinucleotide phosphate - reduced → 2-Dehydro-L-gulonate + Nicotinamide adenine dinucleotide phosphate in the cytosol. 2,5-diketo-D-gluconate reductase, encoded by BP1609 or BP0900.
- Glycerol 2-phosphate + H2O → Glycerol + Phosphate in the cytosol. Glycerol-2-phosphate phosphatase (EC 3.1.3.19), encoded by BP1902.
- ATP + Glycerol → ADP + Glycerol 3-phosphate + H+ in the cytosol. Glycerol kinase (EC 2.7.1.30), encoded by BP3825.
- D-Galactonate → 2-Dehydro-3-deoxy-D-galactonate + H2O in the cytosol. Galactonate dehydratase (EC 4.2.1.140, 4.2.1.6), encoded by BP1161.
- Gamma-glutamyl-putrescine + H2O + O2 → Gamma-glutamyl-gamma-butyraldehyde + Hydrogen peroxide + Ammonium in the cytosol. Gamma glutamyl putrescine oxidase, encoded by BP0820.
- 5-Dehydro-4-deoxy-D-glucarate → 2-Hydroxy-3-oxopropanoate + Pyruvate in the cytosol. 5-dehydro-4-deoxyglucarate aldolase (EC 4.1.2.20), encoded by BP2774.
- 2-Hydroxy-3-oxopropanoate + H+ + Nicotinamide adenine dinucleotide - reduced ⇌ (R)-Glycerate + Nicotinamide adenine dinucleotide in the cytosol. Tartronate semialdehyde reductase (EC 1.1.1.-, 1.1.1.60), encoded by BP3053.
- 3,4-dihydroxyphenylacetyl-CoA + H2O → 3-4-Dihydroxyphenylacetate + Coenzyme A + H+ in the cytosol. Hydroxyphenylacetyl-CoA thioesterase, encoded by BP2676.
- 3-Phosphohydroxypyruvate + H2O → Hydroxypyruvate + Phosphate in the cytosol. 3-phosphohydroxypyruvate phosphatase, encoded by BP0976.
- H+ + Hydroxypyruvate + Nicotinamide adenine dinucleotide - reduced → (R)-Glycerate + Nicotinamide adenine dinucleotide in the cytosol. Hydroxypyruvate reductase (NADH) (EC 1.1.1.26, 1.1.1.29, 1.1.1.81), encoded by BP2304.
- H+ + Hydroxypyruvate + Nicotinamide adenine dinucleotide phosphate - reduced → (R)-Glycerate + Nicotinamide adenine dinucleotide phosphate in the cytosol. Hydroxypyruvate reductase (NADPH) (EC 1.1.1.-, 1.1.1.79, 1.1.1.81), encoded by BP2304.
- D-Malate + Nicotinamide adenine dinucleotide → CO2 + Nicotinamide adenine dinucleotide - reduced + Pyruvate in the cytosol. Malate decarboxylating oxidoreductase (decarboxylating) (EC 1.1.1.83), encoded by BP2291.
- Maltohexaose → Maltotetraosyltrehalose in the cytosol. Maltooligosyltrehalose synthase (maltohexaose), encoded by BP1323.
- H2O + Maltotetraosyltrehalose → Maltotetraose + Trehalose in the cytosol. Maltooligosyltrehalose trehalohydrolase (maltotetraosyltrehalose), encoded by BP1326.
- Maltotetraose → Maltosyltrehalose in the cytosol. Maltooligosyltrehalose synthase (maltotetraose), encoded by BP1323.
- H2O + Maltosyltrehalose → Maltose + Trehalose in the cytosol. Maltooligosyltrehalose trehalohydrolase (maltosyltrehalose), encoded by BP1326.
- Trehalose ⇌ Maltose in the cytosol. Maltose trehalose isomerase (EC 5.4.99.16), encoded by BP1329.
- Maltoheptaose → Maltopentaosyltrehalose in the cytosol. Maltooligosyltrehalose synthase (maltoheptaose), encoded by BP1323.
- H2O + Maltopentaosyltrehalose → Maltopentaose + Trehalose in the cytosol. Maltooligosyltrehalose trehalohydrolase (maltopentaosyltrehalose), encoded by BP1326.
- Maltopentaose → Maltotriosyltrehalose in the cytosol. Maltooligosyltrehalose synthase (maltopentaose), encoded by BP1323.
- H2O + Maltotriosyltrehalose → Maltotriose + Trehalose in the cytosol. Maltooligosyltrehalose trehalohydrolase (maltotriosyltrehalose), encoded by BP1326.
- 3-oxo-5,6-dehydrosuberyl-CoA + Coenzyme A → 2,3-dehydroadipyl-CoA + Acetyl-CoA in the cytosol. 3-oxo-5,6-dehydrosuberyl-CoA thiolase (EC 2.3.1.223), encoded by BP2677.
- Acetyl-CoA + Butyrate (n-C4:0) → Acetate + Butanoyl-CoA in the cytosol. Acetyl-CoA:butyrate-CoA transferase (EC 2.8.3.8), encoded by BP0221.
- Acetyl-CoA + Hexanoate (n-C6:0) → Acetate + Hexanoyl-CoA (n-C6:0CoA) in the cytosol. Acetyl-CoA:hexanoate-CoA transferase (EC 2.8.3.8), encoded by BP0221.
- 2-Phosphoglycolate + H2O → Glycolate + Phosphate in the cytosol. Phosphoglycolate phosphatase (EC 3.1.3.18), encoded by BP3265.
- D-Mannose 1-phosphate ⇌ D-Mannose 6-phosphate in the cytosol. Phosphomannomutase (EC 5.4.2.8), encoded by BP3141.
- H+ + Nicotinamide adenine dinucleotide - reduced + O2 + Phenylpropanoate → Cis-3-(3-carboxyethyl)-3,5-cyclohexadiene-1,2-diol + Nicotinamide adenine dinucleotide in the cytosol. Phenylpropanoate Dioxygenase (EC 1.14.12.19), encoded by BP0586 and BP0585.
- 2-Oxoglutarate + O2 + Taurine → Aminoacetaldehyde + CO2 + H+ + Sulfite + Succinate in the cytosol. Taurine dioxygenase (EC 1.14.11.17), encoded by BP3856.
- Ubiquinone-8 + Tricarballylate → Cis-Aconitate + Ubiquinol-8 in the cytosol. Tricarballylate oxidase, encoded by BP0921 and BP0920.
- Flavin adenine dinucleotide oxidized + Pentanoyl-CoA ⇌ Flavin adenine dinucleotide reduced + Pent-2-enoyl-CoA in the cytosol. Acyl-CoA dehydrogenase (pentanoyl-CoA), encoded by BP3308 or BP0653 or BP0652 or BP0964.
- 5-Dehydro-D-gluconate + H+ + Nicotinamide adenine dinucleotide phosphate - reduced → D-Gluconate + Nicotinamide adenine dinucleotide phosphate in the cytosol. 5-dehydro-D-gluconate reductase (EC 1.1.1.-, 1.1.1.69), encoded by BP0464.
- D-Gluconate + Nicotinamide adenine dinucleotide ⇌ 5-Dehydro-D-gluconate + H+ + Nicotinamide adenine dinucleotide - reduced in the cytosol. 5-keto-D-gluconate 5-reductase, encoded by BP0464.
- H+ + Nicotinamide adenine dinucleotide phosphate - reduced + O2 + Phenylacetyl-CoA → H2O + Nicotinamide adenine dinucleotide phosphate + Ring 1,2-epoxyphenylacetyl-CoA in the cytosol. Ring 1,2-phenylacetyl-CoA epoxidase (NADPH), encoded by BP2682 and BP2684.
- Ring 1,2-epoxyphenylacetyl-CoA ⇌ 2-oxepin-2(3H)-ylideneacetyl-CoA in the cytosol. Ring 1,2-epoxyphenylacetyl-CoA isomerase (oxepin-CoA forming), encoded by BP2677.
- ATP + Coenzyme A + Phenylacetic acid → AMP + Phenylacetyl-CoA + Diphosphate in the cytosol. Phenylacetate-CoA ligase (EC 6.2.1.30), encoded by BP2675.
- H2O + Phenylacetyl-CoA → Coenzyme A + H+ + Phenylacetic acid in the cytosol. Phenylacetyl-CoA thioesterase, encoded by BP2676.